# Cardiolipin Biosynthesis CL(14:1(11Z)/14:1(9Z)/16:0/24:1(11Z)) (PW009581)

Organism: Saccharomyces cerevisiae S288C
Source: YMDB

## Reactions of these enzymes among the pathway's metabolites
1. PA(14:1(11Z)/14:1(9Z)) + Hydrogen Ion + Cytidine triphosphate => Pyrophosphate + CDP-DG(14:1(11Z)/14:1(9Z)); enzyme: Phosphatidate cytidylyltransferase (CDS1), Phosphatidate cytidylyltransferase, mitochondrial (TAM41)
2. CDP-DG(14:1(11Z)/14:1(9Z)) + Glycerol 3-phosphate => PGP(16:0/16:0) + Hydrogen Ion + Cytidine monophosphate; enzyme: CDP-diacylglycerol--glycerol-3-phosphate 3-phosphatidyltransferase (PGS1)
3. PGP(16:0/16:0) + water => phosphate + PG(16:0/16:0); enzyme: Phosphatidylglycerophosphatase GEP4, mitochondrial (GEP4)
4. PG(16:0/16:0) + CDP-DG(16:0/24:1(11Z)) => Cytidine monophosphate + Hydrogen Ion + CL(14:1(11Z)/14:1(9Z)/16:0/24:1(11Z)); enzyme: Cardiolipin synthase (CRD1)
5. CL(14:1(11Z)/14:1(9Z)/16:0/24:1(11Z)) => 1-MLCL(0:0/16:0/16:0/16:0); enzyme: Cld1p (N1P9W4)
6. 2-MLCL(16:0/16:0/16:0/0:0) => CL(14:1(11Z)/14:1(9Z)/16:0/24:1(11Z)); enzyme: Taz1p (N1NWI7)

## Proteins
Probable 1-acyl-sn-glycerol-3-phosphate acyltransferase (SLC1, YDL052C, P33333); Glycerol-3-phosphate O-acyltransferase 1 (GPT1, YBL011W, P32784); Glycerol-3-phosphate O-acyltransferase 2 (GPT2, YKR067W, P36148); Lysophospholipid acyltransferase (ALE1, YOR175C, Q08548); CDP-diacylglycerol--glycerol-3-phosphate 3-phosphatidyltransferase (PGS1, YCL004W, P25578); Phosphatidate cytidylyltransferase (CDS1, YBR029C, P38221); Cardiolipin synthase (CRD1, YDL142C, Q07560); Lipase 5 (TGL5, YOR081C, Q12043); Lipase 4 (TGL4, YKR089C, P36165); Phosphatidylglycerophosphatase GEP4, mitochondrial (GEP4, YHR100C, P38812); Taz1p (N1NWI7); Cld1p (N1P9W4); Mitochondrial distribution and morphology protein 35 (MDM35, YKL053C-A, O60200); Mitochondrial distribution and morphology protein 10 (MDM10, YAL010C, P18409); Maintenance of mitochondrial morphology protein 1 (MMM1, YLL006W, P41800); Mitochondrial distribution and morphology protein 34 (MDM34, YGL219C, P53083); Phosphatidate cytidylyltransferase, mitochondrial (TAM41, YGR046W, P53230); Protein UPS1, mitochondrial (UPS1, YLR193C, Q05776); Lysophosphatidic acid:oleoyl-CoA acyltransferase 1 (LOA1, YPR139C, Q06508); Mitochondrial distribution and morphology protein 12 (MDM12, YOL009C, Q92328)

## Metabolites
Coenzyme A; Glycerol 3-phosphate; Pyrophosphate; LPA(16:0/0:0); Cytidine triphosphate; Palmityl-CoA; Dihydroxyacetone phosphate; Cytidine monophosphate; NADPH; NADP; hexadec-2-enoyl-CoA; palmitoyl-CoA; hydron; water; phosphate; PA(16:0/16:1(9Z)); CL(14:1(11Z)/14:1(9Z)/16:0/24:1(11Z)); 1-MLCL(0:0/16:0/16:0/16:0); 2-MLCL(16:0/16:0/16:0/0:0); CDP-DG(14:1(11Z)/14:1(9Z)); CDP-DG(16:0/24:1(11Z)); PA(14:1(11Z)/14:1(9Z)); PGP(16:0/16:0); PG(16:0/16:0); Glycerone phosphate